Alanine and Aspartate Metabolism in an organism or community that the file does not name
Subsystem of Caulo (uditakankananonononono/mega27-02-virtual-cell), a genome-scale metabolic model of an organism or community that the file does not name. It holds 7 reactions and 10 genes.
The model file names no subsystems; reactions are grouped by the subsystem or pathway that their identifiers have in BiGG, VMH, KEGG or MetaCyc, so a group may be only a fragment of its pathway.

reaction | equation | compartment | EC | gene rule | PMID
Alanine racemase | L-Alanine <-> D-Alanine | cytosol | 5.1.1.1 | CCNA_01733 or CCNA_03204 or CCNA_03861 | -
L-alanine transaminase | 2-Oxoglutarate + L-Alanine <-> L-Glutamate + Pyruvate | cytosol | 2.6.1.2 | CCNA_01446 | -
Aspartate transaminase | 2-Oxoglutarate + L-Aspartate <-> L-Glutamate + Oxaloacetate | cytosol | 2.6.1.1 | CCNA_00775 or CCNA_01603 | -
Aspartate racemase | D-Aspartate <-> L-Aspartate | cytosol | 5.1.1.13 | CCNA_03387 | -
L-aspartate oxidase | L-Aspartate + H2O + O2 -> Hydrogen peroxide + Ammonium + Oxaloacetate | cytosol | 1.4.3.16, 1.4.3.2 | CCNA_02883 | -
Asparagine synthetase | L-Aspartate + ATP + Ammonium -> AMP + L-Asparagine + H+ + Diphosphate | cytosol | 6.3.1.1, 6.3.5.4 | - | -
L-asparaginase | L-Asparagine + H2O -> L-Aspartate + Ammonium | cytosol | 3.5.1.1, 3.5.1.38, 3.5.5.4 | CCNA_00096 or CCNA_00612 | -